# Folate biosynthesis - Enterococcus faecium DO
KEGG pathway efu00790
Organism: Enterococcus faecium DO (Prokaryotes > Bacteria > Bacilli > Enterococcus)
Projected from a reference pathway through KEGG orthologs, so not all of it need apply to this organism.
Class: Metabolism > Metabolism of cofactors and vitamins

Reactions:
Dihydropteroate => Dihydrofolate. ATP + Dihydropteroate + L-Glutamate <=> ADP + Orthophosphate + Dihydrofolate (R02237, EC 6.3.2.12, 6.3.2.17). Catalysed by dihydrofolate synthase / folylpolyglutamate synthase: folC (HMPREF0351_12184).
Dihydrofolate <=> Tetrahydrofolate. Tetrahydrofolate + NAD+ <=> Dihydrofolate + NADH + H+ (R00936, EC 1.5.1.3). Catalysed by dihydrofolate reductase: dfrA (HMPREF0351_11123), folA (HMPREF0351_11715).
Dihydrofolate <=> Tetrahydrofolate. Tetrahydrofolate + NADP+ <=> Dihydrofolate + NADPH + H+ (R00939, EC 1.5.1.3). Catalysed by dihydrofolate reductase: dfrA, folA.
4-(beta-D-Ribofuranosyl)aniline 5'-phosphate + 6-Hydroxymethyl-7,8-dihydropterin diphosphate => N-[(7,8-Dihydropterin-6-yl)methyl]-4-(beta-D-ribofuranosyl)aniline 5'-phosphate. 6-Hydroxymethyl-7,8-dihydropterin diphosphate + 4-(beta-D-Ribofuranosyl)aniline 5'-phosphate <=> N-[(7,8-Dihydropterin-6-yl)methyl]-4-(beta-D-ribofuranosyl)aniline 5'-phosphate + Diphosphate (R10339, EC 2.5.1.105). Catalysed by 7,8-dihydropterin-6-yl-methyl-4-(beta-D-ribofuranosyl)aminobenzene 5'-phosphate synthase: HMPREF0351_12879.
Dihydrofolate <=> Folate. Dihydrofolate + NAD+ <=> Folate + NADH + H+ (R02235, EC 1.5.1.3). Catalysed by dihydrofolate reductase: dfrA, folA.
Folate => Tetrahydrofolate. Tetrahydrofolate + 2 NAD+ <=> Folate + 2 NADH + 2 H+ (R00937, EC 1.5.1.3). Catalysed by dihydrofolate reductase: dfrA, folA.
Tetrahydrofolate <=> THF-L-glutamate. ATP + Tetrahydrofolate + L-Glutamate <=> ADP + Orthophosphate + THF-L-glutamate (R00942, EC 6.3.2.17). Catalysed by dihydrofolate synthase / folylpolyglutamate synthase: folC.
Folate => Tetrahydrofolate. Tetrahydrofolate + 2 NADP+ <=> Folate + 2 NADPH + 2 H+ (R00940, EC 1.5.1.3). Catalysed by dihydrofolate reductase: dfrA, folA.
Dihydrofolate <=> Folate. Dihydrofolate + NADP+ <=> Folate + NADPH + H+ (R02236, EC 1.5.1.3). Catalysed by dihydrofolate reductase: dfrA, folA.
7,8-Dihydrobiopterin => Tetrahydrobiopterin. Tetrahydrobiopterin + NADP+ <=> 7,8-Dihydrobiopterin + NADPH + H+ (R11765, EC 1.5.1.3). Catalysed by dihydrofolate reductase: dfrA, folA.
THF-polyglutamate <=> THF-polyglutamate. ATP + THF-polyglutamate(n) + L-Glutamate <=> ADP + Orthophosphate + THF-polyglutamate(n+1) (R04241, EC 6.3.2.17). Catalysed by dihydrofolate synthase / folylpolyglutamate synthase: folC.
